One subsystem of AGORA2 Escherichia coli O104 H4 str 11 02281, a genome-scale metabolic model of Escherichia coli O104 H4 str 11 02281, version 2.01: 39 reactions and 36 genes.

reaction | equation | compartment | EC | gene rule | PMID
R07384 | CMP + 2 proton + Plasmenylethanolamine <=> 1-Alkenyl-2-acylglycerol + CDP-ethanolamine(1-) | cytosol | - | BAE61_RS17050 or WP_000964131.1 | -
Ethanolamine ammonia-lyase | Ethanolamine => Acetaldehyde + Ammonium | cytosol | 4.3.1.7 | BAE61_RS01675 or (BAE61_RS01670 or WP_000372364.1) or (WP_000423729.1 or BAE61_RS00865) | -
Ethanolamine phosphorylase | Ethanolamine + hydrogenphosphate => (2-Aminoethyl)phosphonate + Hydrogen peroxide | cytosol | 4.99.1.- | BAE61_RS06830 | -
glucosamine-1-phosphate N-acetyltransferase | Acetyl-CoA + D-Glucosamine 1-phosphate => N-Acetyl-D-glucosamine 1-phosphate + Coenzyme A + proton | cytosol | 2.3.1.157 | 1240772.3.1891_5_4.peg | -
glutamine synthetase (uaaAgld) | ATP + Ammonium + Undecaprenyl-diphospho-N-acetylmuramoyl-(N-acetylglucosamine)-L-alanyl-D-glutamyl-L-lysyl-D-alanyl-D-alanine => ADP + proton + hydrogenphosphate + Undecaprenyl-diphospho-N-acetylmuramoyl-(N-acetylglucosamine)-L-alanyl-D-glutaminyl-L-lysyl-D-alanyl-D-alanine | cytosol | 6.3.1.2 | BAE61_RS13255 | -
3-hydroxybutyryl-CoA dehydrogenase | 3-hydroxyadipyl-CoA + Nicotinamide adenine dinucleotide => 2 proton + Nicotinamide adenine dinucleotide - reduced + 3-Oxoadipyl-CoA | cytosol | 1.1.1.157 | - | -
Hexadecanoyl(palmitoyl)-glycerol-3-phosphate O-acyltransferase | Glycerol 3-phosphate + fa6coa,Iso-C16:0 CoA Isohexadecanoyl-CoA <=> 1-hexadecanoyl-sn-glycerol 3-phosphate + Coenzyme A | cytosol | - | (WP_001272796.1 or BAE61_RS14225) or (BAE61_RS00655 and BAE61_RS05330) | -
phosphoglucosamine mutase | D-Glucosamine 1-phosphate <=> D-Glucosamine 6-phosphate | cytosol | 5.4.2.10 | 1240772.3.1219_3.peg | -
Stearoyl-glycerol-3-phosphate O-acyltransferase | Glycerol 3-phosphate + Stearoyl-CoA (n-C18:0CoA) => 1-octadecanoyl-sn-glycerol 3-phosphate + Coenzyme A | cytosol | - | (BAE61_RS14225 or WP_001272796.1) or (BAE61_RS05330 and BAE61_RS00655) | -
Tetradecanoyl-CoA(myristoyl)-glycerol-3-phosphate O-acyltransferase | Glycerol 3-phosphate + Tetradecanoyl-CoA (n-C14:0CoA) <=> 1-tetradecanoyl-sn-glycerol 3-phosphate + Coenzyme A | cytosol | - | (WP_001272796.1 or BAE61_RS14225) or (BAE61_RS05330 and BAE61_RS00655) | -
dTDP-4-amino-4,6-dideoxy-D-glucose transaminase | dTDP-4-dehydro-6-deoxy-alpha-D-glucose(2-) + L-glutamate => 2-Oxoglutarate + dTDP-4-amino-4,6-dideoxy-D-galactose | cytosol | 2.6.1.59 | BAE61_RS12825 | -
dTDP-4-amino-4,6-dideoxy-D-glucose acetyltransferase | Acetyl-CoA + dTDP-4-amino-4,6-dideoxy-D-galactose => Coenzyme A + dTDP-4-acetamido-4,6-dideoxy-D-galactose + proton | cytosol | 2.3.1.210 | BAE61_RS12820 | -
DTDP-4-Dehydrorhamnose 3, 5-Epimerase | dTDP-4-dehydro-6-deoxy-alpha-D-glucose(2-) => dTDP-4-dehydro-6-deoxy-L-mannose(2-) | cytosol | 5.1.3.13 | - | -
myristoyl-lipoteichoic acid synthesis (n=24), linked, N-acetylglucosamine substituted | Myristoyllipoteichoic acid (n=24), linked, unsubstituted + 24 UDP-N-acetyl-alpha-D-glucosamine(2-) <=> 24 proton + Myristoyllipoteichoic acid (n=24), linked, N-acetyl-D-glucosamine + 24 UDP | cytosol | 2.7.8.- | BAE61_RS12790 | -
palmitoyl-lipoteichoic acid synthesis (n=24), linked, N-acetylglucosamine substituted | Palmitoyllipoteichoic acid (n=24), linked, unsubstituted + 24 UDP-N-acetyl-alpha-D-glucosamine(2-) <=> 24 proton + Palmitoyllipoteichoic acid (n=24), linked, N-acetyl-D-glucosamine + 24 UDP | cytosol | 2.7.8.- | BAE61_RS12790 | -
stearoyl-lipoteichoic acid synthesis (n=24), linked, N-acetylglucosamine substituted | Stearoyllipoteichoic acid (n=24), linked, unsubstituted + 24 UDP-N-acetyl-alpha-D-glucosamine(2-) <=> 24 proton + Stearoyllipoteichoic acid (n=24), linked, N-acetyl-D-glucosamine + 24 UDP | cytosol | 2.7.8.- | BAE61_RS12790 | -
anteisopentadecanoyl-lipoteichoic acid synthesis (n=24), linked, N-acetylglucosamine substituted | Anteisopentadecanoyllipoteichoic acid (n=24), linked, unsubstituted + 24 UDP-N-acetyl-alpha-D-glucosamine(2-) <=> Anteisopentadecanoyllipoteichoic acid (n=24), linked, N-acetyl-D-glucosamine + 24 proton + 24 UDP | cytosol | 2.7.8.- | BAE61_RS12790 | -
anteisoheptadecanoyl-lipoteichoic acid synthesis (n=24), linked, N-acetylglucosamine substituted | Anteisoheptadecanoyllipoteichoic acid (n=24), linked, unsubstituted + 24 UDP-N-acetyl-alpha-D-glucosamine(2-) <=> Anteisoheptadecanoyllipoteichoic acid (n=24), linked, N-acetyl-D-glucosamine + 24 proton + 24 UDP | cytosol | 2.7.8.- | BAE61_RS12790 | -
isotetradecanoyl-lipoteichoic acid synthesis (n=24), linked, N-acetylglucosamine substituted | Isotetradecanoyllipoteichoic acid (n=24), linked, unsubstituted + 24 UDP-N-acetyl-alpha-D-glucosamine(2-) <=> 24 proton + Isotetradecanoyllipoteichoic acid (n=24), linked, N-acetyl-D-glucosamine + 24 UDP | cytosol | 2.7.8.- | BAE61_RS12790 | -
isopentadecanoyl-lipoteichoic acid synthesis (n=24), linked, N-acetylglucosamine substituted | Isopentadecanoyllipoteichoic acid (n=24), linked, unsubstituted + 24 UDP-N-acetyl-alpha-D-glucosamine(2-) <=> 24 proton + Isopentadecanoyllipoteichoic acid (n=24), linked, N-acetyl-D-glucosamine + 24 UDP | cytosol | 2.7.8.- | BAE61_RS12790 | -
isohexadecanoyl-lipoteichoic acid synthesis (n=24), linked, N-acetylglucosamine substituted | Isohexadecanoyllipoteichoic acid (n=24), linked, unsubstituted + 24 UDP-N-acetyl-alpha-D-glucosamine(2-) <=> 24 proton + Isohexadecanoyllipoteichoic acid (n=24), linked, N-acetyl-D-glucosamine + 24 UDP | cytosol | 2.7.8.- | BAE61_RS12790 | -
isoheptadecanoyl-lipoteichoic acid synthesis (n=24), linked, N-acetylglucosamine substituted | Isoheptadecanoyllipoteichoic acid (n=24), linked, unsubstituted + 24 UDP-N-acetyl-alpha-D-glucosamine(2-) <=> 24 proton + Isoheptadecanoyllipoteichoic acid (n=24), linked, N-acetyl-D-glucosamine + 24 UDP | cytosol | 2.7.8.- | BAE61_RS12790 | -
UDP-N-acetylenolpyruvoylglucosamine reductase | proton + Nicotinamide adenine dinucleotide phosphate - reduced + UDP-N-acetyl-3-O-(1-carboxyvinyl)-D-glucosamine => Nicotinamide adenine dinucleotide phosphate + UDP-N-acetylmuramate | cytosol | 1.1.1.158 | WP_001016695.1 or BAE61_RS13840 | -
UDP-N-acetylmuramoyl-L-alanine synthetase | L-alanine + ATP + UDP-N-acetylmuramate => ADP + proton + hydrogenphosphate + UDP-N-acetylmuramoyl-L-alanine | cytosol | 6.3.2.8 | BAE61_RS17070 or (WP_000044868.1 or WP_000919231.1) | -
UDP-N-acetylmuramoyl-L-alanyl-D-glutamate synthetase | ATP + D-Glutamate + UDP-N-acetylmuramoyl-L-alanine => ADP + proton + hydrogenphosphate + UDP-N-acetylmuramoyl-L-alanyl-D-glutamate | cytosol | 6.3.2.9 | BAE61_RS17055 | -
UDP-N-acetylmuramoyl-L-alanyl-D-glutamate:L-lysine ligase | ATP + L-lysine + UDP-N-acetylmuramoyl-L-alanyl-D-glutamate <=> ADP + proton + hydrogenphosphate + UDP-N-acetylmuramoyl-L-alanyl-alpha-D-glutamyl-L-lysine | cytosol | - | WP_000192748.1 or BAE61_RS04065 | -
UDP-N-acetylmuramoyl-L-alanyl-D-glutamyl-meso-2,6-diaminopimelate synthetase | meso-2,6-Diaminoheptanedioate + ATP + UDP-N-acetylmuramoyl-L-alanyl-D-glutamate => ADP + proton + hydrogenphosphate + UDP-N-acetylmuramoyl-L-alanyl-D-gamma-glutamyl-meso-2,6-diaminopimelate | cytosol | 6.3.2.13 | BAE61_RS17040 | -
UDP-N-acetylmuramoyl-L-alanyl-D-glutamyl-meso-2,6-diaminopimeloyl-D-alanyl-D-alanine synthetase | D-Alanyl-D-alanine + ATP + UDP-N-acetylmuramoyl-L-alanyl-D-gamma-glutamyl-meso-2,6-diaminopimelate => ADP + proton + hydrogenphosphate + UDP-N-acetylmuramoyl-L-alanyl-D-glutamyl-meso-2,6-diaminopimeloyl-D-alanyl-D-alanine | cytosol | 6.3.2.15 | - | -
phospho-N-acetylmuramoyl-pentapeptide-transferase (meso-2,6-diaminopimelate) | Undecaprenyl phosphate + UDP-N-acetylmuramoyl-L-alanyl-D-glutamyl-meso-2,6-diaminopimeloyl-D-alanyl-D-alanine => Undecaprenyl-diphospho-N-acetylmuramoyl-L-alanyl-D-glutamyl-meso-2,6-diaminopimeloyl-D-alanyl-D-alanine + UMP | cytosol | 2.7.8.13 | BAE61_RS17050 or WP_000964131.1 | -
UDP-N-acetylglucosamine-N-acetylmuramyl-(pentapeptide)pyrophosphoryl-undecaprenol N-acetylglucosamine transferase | UDP-N-acetyl-alpha-D-glucosamine(2-) + Undecaprenyl-diphospho-N-acetylmuramoyl-L-alanyl-D-glutamyl-meso-2,6-diaminopimeloyl-D-alanyl-D-alanine => proton + Undecaprenyl-diphospho-N-acetylmuramoyl-(N-acetylglucosamine)-L-ala-D-glu-meso-2,6-diaminopimeloyl-D-ala-D-ala + UDP | cytosol | 2.4.1.227 | WP_000016559.1 or BAE61_RS17065 | -
glutamine synthetase (uaagmda) | ATP + Ammonium + Undecaprenyl-diphospho-N-acetylmuramoyl-(N-acetylglucosamine)-L-ala-D-glu-meso-2,6-diaminopimeloyl-D-ala-D-ala => ADP + proton + hydrogenphosphate + Undecaprenyl-diphospho-N-acetylmuramoyl-(N-acetylglucosamine)-L-alanyl-D-glutaminyl-meso-2,6-diaminopimeloyl-D-alanyl-D-alanine | cytosol | 6.3.1.2 | BAE61_RS13255 | -
Peptidoglycan subunit synthesis | Peptidoglycan polymer (n-1 subunits) + proton + Undecaprenyl-diphospho-N-acetylmuramoyl-(N-acetylglucosamine)-L-ala-D-glu-meso-2,6-diaminopimeloyl-D-ala-D-ala => Peptidoglycan polymer (n subunits) + Carbon dioxide + Undecaprenyl diphosphate | cytosol | - | BAE61_RS17365 or BAE61_RS06965 | -
undecaprenyl-diphosphatase | Water + Undecaprenyl diphosphate => proton + hydrogenphosphate + Undecaprenyl phosphate | cytosol | 3.6.1.27 | WP_001305111.1 or BAE61_RS05320 or WP_000892317.1 | -
UDP-N-acetylglucosamine:undecaprenylphosphate N-acetylglucosamine -1-phosphate transferase | UDP-N-acetyl-alpha-D-glucosamine(2-) + Undecaprenyl phosphate => UMP + Undecaprenyl diphospho N-acetyl-glucosamine | cytosol | 2.7.8.33 | BAE61_RS12790 | -
phospho-N-acetylmuramoyl-pentapeptide-transferase (gamma-glutamate) | UDP-N-acetylmuramoyl-L-alanyl-gamma-D-glutamyl-L-lysyl-D-alanyl-D-alanine + Undecaprenyl phosphate => Undecaprenyl-diphospho-N-acetylmuramoyl-L-alanyl-gamma-D-glutamyl-L-lysyl-D-alanyl-D-alanine + UMP | cytosol | 2.7.8.13 | WP_000964131.1 or BAE61_RS17050 | -
UDP-N-acetylglucosamine-N-acetylmuramyl-(pentapeptide)pyrophosphoryl-undecaprenol N-acetylglucosamine transferase | Undecaprenyl-diphospho-N-acetylmuramoyl-L-alanyl-gamma-D-glutamyl-L-lysyl-D-alanyl-D-alanine + UDP-N-acetyl-alpha-D-glucosamine(2-) => proton + Undecaprenyl-diphospho-N-acetylmuramoyl-(N-acetylglucosamine)-L-alanyl-gamma-D-glutamyl-L-lysyl-D-alanyl-D-alanine + UDP | cytosol | 2.4.1.227 | BAE61_RS17065 or WP_000016559.1 | -
glutamine synthetase (uaaGgla) | ATP + Ammonium + Undecaprenyl-diphospho-N-acetylmuramoyl-(N-acetylglucosamine)-L-alanyl-gamma-D-glutamyl-L-lysyl-D-alanyl-D-alanine => ADP + proton + hydrogenphosphate + Undecaprenyl-diphospho-N-acetylmuramoyl-(N-acetylglucosamine)-L-alanyl-D-isoglutaminyl-L-lysyl-D-alanyl-D-alanine | cytosol | 6.3.1.2 | BAE61_RS13255 | -
Undecaprenyl diphosphate synthase | Farnesyl diphosphate + 8 Isopentenyl diphosphate => 8 Diphosphate + Undecaprenyl diphosphate | cytosol | 2.5.1.31 | BAE61_RS17480 | -
URFGTT | 2-Octaprenyl-6-methoxy-1,4-benzoquinone + S-Adenosyl-L-methionine => 2-Octaprenyl-3-methyl-6-methoxy-1,4-benzoquinone + S-Adenosyl-L-homocysteine + proton | cytosol | 2.1.1.- | 1240772.3.2630_13.peg | -

Subsystem: Cell wall biosynthesis